Phosphatidylcholine Biosynthesis PC(22:1(13Z)/20:5(5Z,8Z,11Z,14Z,17Z)) (SMP0014843, PW015714)

Organism: Homo sapiens
Category: Metabolic

Summary:
Phosphatidylcholines (PC) are a class of phospholipids that incorporate a phosphocholine headgroup into a diacylglycerol backbone. They are the most abundant phospholipid in eukaryotic cell membranes and has both structural and signalling roles. In eukaryotes, there exist two phosphatidylcholine biosynthesis pathways: the Kennedy pathway and the methylation pathway. The Kennedy pathway begins with the direct phosphorylation of free choline into phosphocholine followed by conversion into CDP-choline and subsequently phosphatidylcholine. It is the major synthesis route in animals. The methylation pathway involves the 3 successive methylations of phosphatidylethanolamine to form phosphatidylcholine. The first reaction of the Kennedy pathway involves the cytosol-localized enzyme choline/ethanolamine kinase catalyzing the conversion of choline into phosphocholine. Second, choline-phosphate cytidylyltransferase, localized to the endoplasmic reticulum membrane, catalyzes the conversion of phosphocholine to CDP-choline. Last, choline/ethanolaminephosphotransferase catalyzes phosphatidylcholine biosynthesis from CDP-choline. It requires either magnesium or manganese ions as cofactors. A parallel Kennedy pathway forms phosphatidylethanolamine from ethanolamine - the only difference being a different enzyme, ethanolamine-phosphate cytidylyltransferase, catalyzing the second step. Phosphatidylethanolamine is also synthesized from phosphatidylserine in the mitochondrial membrane by phosphatidylserine decarboxylase. Phosphatidylethanolamine funnels into the methylation pathway in which phosphatidylethanolamine N-methyltransferase (PEMT) then catalyzes three sequential N-methylation steps to convert phosphatidylethanolamine to phosphatidylcholine. PEMT uses S-adenosyl-L-methionine as a methyl donor.

Proteins:
Phosphatidylethanolamine N-methyltransferase (PEMT, Q9UBM1); Phosphatidylserine decarboxylase proenzyme (PISD, Q9UG56); Ethanolamine-phosphate cytidylyltransferase (PCYT2, Q99447); Choline/ethanolaminephosphotransferase 1 (CEPT1, Q9Y6K0); Choline kinase alpha (CHKA, P35790); Choline-phosphate cytidylyltransferase A (PCYT1A, P49585)

Metabolites:
Adenosine diphosphate; Adenosine triphosphate; CDP-Choline; CDP-Ethanolamine; Carbon dioxide; Choline; Cytidine monophosphate; Cytidine triphosphate; DG(22:1(13Z)/20:5(5Z,8Z,11Z,14Z,17Z)/0:0); Ethanolamine; Hydrogen Ion; O-Phosphoethanolamine; PC(22:1(13Z)/20:5(5Z,8Z,11Z,14Z,17Z)); PE(22:1(13Z)/20:5(5Z,8Z,11Z,14Z,17Z)); PE-NMe(22:1(13Z)/20:5(5Z,8Z,11Z,14Z,17Z)); PE-NMe2(22:1(13Z)/20:5(5Z,8Z,11Z,14Z,17Z)); PS(22:1(13Z)/20:5(5Z,8Z,11Z,14Z,17Z)); Phosphorylcholine; Pyrophosphate; S-Adenosylhomocysteine; S-Adenosylmethionine

Steps:
1. Ethanolamine + Adenosine triphosphate => Adenosine diphosphate + Hydrogen Ion + O-Phosphoethanolamine; enzyme: Choline kinase alpha (CHKA); EC 2.7.1.82
2. Cytidine triphosphate + O-Phosphoethanolamine => CDP-Ethanolamine + Pyrophosphate; enzyme: Ethanolamine-phosphate cytidylyltransferase (PCYT2); EC 2.7.7.14
3. DG(22:1(13Z)/20:5(5Z,8Z,11Z,14Z,17Z)/0:0) + CDP-Ethanolamine => Cytidine monophosphate + PE(22:1(13Z)/20:5(5Z,8Z,11Z,14Z,17Z)); enzyme: Choline/ethanolaminephosphotransferase 1 (CEPT1)
4. PE(22:1(13Z)/20:5(5Z,8Z,11Z,14Z,17Z)) + S-Adenosylmethionine => S-Adenosylhomocysteine + PE-NMe(22:1(13Z)/20:5(5Z,8Z,11Z,14Z,17Z)); enzyme: Phosphatidylethanolamine N-methyltransferase (PEMT)
5. S-Adenosylmethionine + PE-NMe(22:1(13Z)/20:5(5Z,8Z,11Z,14Z,17Z)) => S-Adenosylhomocysteine + PE-NMe2(22:1(13Z)/20:5(5Z,8Z,11Z,14Z,17Z)); enzyme: Phosphatidylethanolamine N-methyltransferase (PEMT); EC 2.1.1.71
6. PE-NMe2(22:1(13Z)/20:5(5Z,8Z,11Z,14Z,17Z)) + S-Adenosylmethionine => S-Adenosylhomocysteine + PC(22:1(13Z)/20:5(5Z,8Z,11Z,14Z,17Z)); enzyme: Phosphatidylethanolamine N-methyltransferase (PEMT); EC 2.1.1.71
7. Choline + Adenosine triphosphate => Adenosine diphosphate + Phosphorylcholine; enzyme: Choline kinase alpha (CHKA)
8. Cytidine triphosphate + Phosphorylcholine => CDP-Choline + Pyrophosphate; enzyme: Choline-phosphate cytidylyltransferase A (PCYT1A); EC 2.7.7.15
9. DG(22:1(13Z)/20:5(5Z,8Z,11Z,14Z,17Z)/0:0) + CDP-Choline => Cytidine monophosphate + Hydrogen Ion + PC(22:1(13Z)/20:5(5Z,8Z,11Z,14Z,17Z)); enzyme: Choline/ethanolaminephosphotransferase 1 (CEPT1)
10. PS(22:1(13Z)/20:5(5Z,8Z,11Z,14Z,17Z)) => Carbon dioxide + PE(22:1(13Z)/20:5(5Z,8Z,11Z,14Z,17Z)); enzyme: Phosphatidylserine decarboxylase proenzyme (PISD)

References:
PMID 19915674, PMID 22791820, PMID 10893425, PMID 24387990, PMID 24387991, PMID 7918629, PMID 9083101, PMID 14702039